Aminoacyl-tRNA biosynthesis in Rickettsia prowazekii str. NMRC Madrid E
Subsystem of 1290427.3 (emmamglass/Bacterial_Pathogens_GENRE_Database), a genome-scale metabolic model of Rickettsia prowazekii str. NMRC Madrid E. It holds 22 reactions and 24 genes.
The model file names no subsystems; reactions are grouped by the subsystem or pathway that their identifiers have in BiGG, VMH, KEGG or MetaCyc, so a group may be only a fragment of its pathway.
Identifiers like rpr:RP856 are KEGG genes, often of other species, which seem to stand in for this genome's matching genes.

reaction | equation | compartment | EC | gene rule | PMID
rxn34556_c: Alanine---Trna Ligase | L-Alanine + tRNA(Ala) + ATP <=> AMP + L-Alanyl-tRNA + PPi + H+ | cytosol | 6.1.1.7 | rpr:RP856 | -
rxn30401_c: Isoleucyl-tRNA synthetase | L-Isoleucine + tRNA(Ile) + ATP <=> L-Isoleucyl-tRNA(Ile) + PPi + AMP + H+ | cytosol | 6.1.1.5 | gxl:H845_2502 or rpr:RP617 | -
rxn30168_c: L-Leucine:tRNA(Leu) ligase (AMP-forming) | L-Leucine + tRNA(Leu) + ATP <=> L-Leucyl-tRNA + PPi + AMP + H+ | cytosol | 6.1.1.4 | rpr:RP421 | -
rxn30443_c: L-Tryptophan -tRNA(Trp) ligase (AMP-forming) | L-Tryptophan + tRNA(Trp) + ATP <=> L-Tryptophanyl-tRNA(Trp) + PPi + AMP + H+ | cytosol | 6.1.1.2 | rpn:H374_6000 or rpr:RP468 | -
rxn30163_c: L-Phenylalanine:tRNA(Ala) ligase (AMP-forming) | L-Phenylalanine + tRNA(Phe) + ATP <=> L-Phenylalanyl-tRNA(Phe) + PPi + AMP + H+ | cytosol | 6.1.1.20 | rpn:H374_6530 or rpr:RP417 | -
rxn30352_c: Arginyl-tRNA synthetase | L-Arginine + tRNA(Arg) + ATP <=> L-Arginyl-tRNA + PPi + AMP + H+ | cytosol | 6.1.1.19 | rpr:RP065 | -
rxn30161_c: Aspartyl-tRNA synthetase | tRNA(Asp) + ATP + L-Aspartate <=> L-Aspartyl-tRNA(Asp) + PPi + AMP + H+ | cytosol | 6.1.1.12, 6.1.1.23 | rpr:RP145 | -
rxn35213_c: Glycine:tRNA(Gly) ligase (AMP-forming) | tRNA(Gly) + ATP + Glycine <=> Glycyl-tRNA(Gly) + PPi + AMP + H+ | cytosol | 6.1.1.14 | rpr:RP849 or rpr:RP850 | -
rxn06446_c: L-Serine:tRNA(Ser) ligase (AMP-forming) | tRNA(Ser) + ATP + L-Serine <=> L-Seryl-tRNA(Ser) + PPi + AMP + 2 H+ | cytosol | 6.1.1.11 | rpr:RP783 | -
rxn30167_c: L-Tyrosine:tRNA(Tyr) ligase (AMP-forming) | tRNA(Tyr) + ATP + L-Tyrosine <=> L-Tyrosyl-tRNA(Tyr) + PPi + AMP + H+ | cytosol | 6.1.1.1 | rpr:RP556 | -
rxn30166_c: L-Threonine:tRNA(Thr) ligase (AMP-forming) | tRNA(Thr) + ATP + L-Threonine <=> L-Threonyl-tRNA(Thr) + PPi + AMP + 2 H+ | cytosol | 6.1.1.3 | rpn:H374_8710 | -
rxn30165_c: L-Methionine:tRNAMet ligase (AMP-forming) | tRNA(Met) + ATP + L-Methionine <=> PPi + AMP + H+ + L-Methionyl-tRNA | cytosol | 6.1.1.10 | rpr:RP683 | -
rxn06443_c: L-Methionine:tRNAMet ligase (AMP-forming) | tRNA(Met) + ATP + L-Methionine <=> L-Methionyl-tRNA + PPi + AMP + H+ | cytosol | 6.1.1.10 | - | -
rxn30164_c: L-Lysine:tRNALys ligase (AMP-forming) | L-Lysine + tRNA(Lys) + ATP <=> L-Lysyl-tRNA + PPi + AMP | cytosol | 6.1.1.6 | rpr:RP371 | -
rxn35534_c: L-Valine:tRNAVal ligase (AMP-forming) | tRNA(Val) + ATP + L-Valine <=> L-Valyl-tRNA(Val) + PPi + AMP + H+ | cytosol | 6.1.1.9 | rpr:RP687 | -
rxn06435_c: L-Cysteine:tRNA(Cys) ligase (AMP-forming) | tRNA(Cys) + ATP + L-Cysteine <=> L-Cysteinyl-tRNA(Cys) + PPi + AMP + H+ | cytosol | 6.1.1.16 | rpr:RP085 | -
rxn30394_c: Histidyl-tRNA synthetase | L-Histidine + tRNA(His) + ATP <=> L-Histidyl-tRNA(His) + PPi + AMP + H+ | cytosol | 6.1.1.21 | rpo:MA1_01495 | -
rxn06445_c: L-Proline:tRNA(Pro) ligase (AMP-forming) | tRNA(Pro) + L-Proline + ATP <=> L-Prolyl-tRNA(Pro) + PPi + AMP + 2 H+ | cytosol | 6.1.1.15 | rpr:RP384 | -
rxn06434_c: L-Asparagine:tRNA(Asn) ligase (AMP-forming) | tRNA(Asn) + ATP + L-Asparagine <=> Asn-tRNA(Asn) + PPi + AMP + H+ | cytosol | 6.1.1.22 | - | -
rxn11595_c: Asp-tRNA(Asn):L-glutamine amido-ligase (ADP-forming) | Asn-tRNA(Asn) + ADP + Phosphate + L-Glutamate + 2 H+ <=> Asp-tRNA(Asn) + H2O + ATP + L-Glutamine | cytosol | 6.3.5.6 | rpr:RP153 or rpr:RP152 or rpr:RP151 | -
rxn10534_c: Glu-Trna(Gln):L-Glutamine Amido-Ligase(Adp-Forming) | Glu-tRNA(Gln) + H2O + ATP + L-Glutamine <=> Gln-tRNA(Gln) + ADP + Phosphate + L-Glutamate + H+ | cytosol | 6.3.5.7 | rpr:RP153 or rpr:RP152 or rpr:RP151 | -
rxn31244_c: Glutamate-Trna Ligase (Glutamyl-Trna Synthetase) (Glurs), Putative | tRNA(Gln) + ATP + L-Glutamate <=> PPi + AMP + Glu-tRNA(Gln) | cytosol | 6.1.1.24 | - | -

Genes: rpr:RP856, gxl:H845_2502, rpr:RP617, rpr:RP421, rpn:H374_6000, rpr:RP468, rpn:H374_6530, rpr:RP417, rpr:RP065, rpr:RP145, rpr:RP849, rpr:RP850, rpr:RP783, rpr:RP556, rpr:RP153, rpr:RP152, rpr:RP151, rpn:H374_8710, rpr:RP683, rpr:RP371, rpr:RP687, rpr:RP085, rpo:MA1_01495, rpr:RP384